Arginine and proline metabolism in an organism or community that the file does not name
Subsystem of SRR9220600.asm1 (Gibbons-Lab/2021_microbiome_course_data), a genome-scale metabolic model of an organism or community that the file does not name. It holds 58 reactions and 57 genes.
The model file names no subsystems; reactions are grouped by the subsystem or pathway that their identifiers have in BiGG, VMH, KEGG or MetaCyc, so a group may be only a fragment of its pathway.

- N2-Acetyl-L-ornithine + H2O → Acetate + Ornithine in the cytosol. Acetylornithine deacetylase (EC 3.5.1.14, 3.5.1.16), encoded by k141_105_24 or k141_110_192.
- Carbamoyl phosphate + Ornithine ⇌ L-Citrulline + H+ + Phosphate in the cytosol. Ornithine carbamoyltransferase (EC 2.1.3.3), encoded by k141_85_44.
- L-Aspartate + ATP + L-Citrulline → AMP + N(omega)-(L-Arginino)succinate + H+ + Diphosphate in the cytosol. Argininosuccinate synthase (EC 6.3.4.5), encoded by k141_105_27 or k141_115_88.
- N(omega)-(L-Arginino)succinate ⇌ L-Arginine + Fumarate in the cytosol. Argininosuccinate lyase (EC 4.3.2.1), encoded by k141_105_27 or k141_115_88.
- L-Arginine + H+ → Agmatine + CO2 in the cytosol. Arginine decarboxylase (EC 4.1.1.19), encoded by k141_20_110 or k141_35_180.
- Agmatine + H2O → Putrescine + Urea in the cytosol. Agmatinase (EC 3.5.3.11), encoded by k141_35_178.
- 2-Oxoglutarate + Putrescine → 4-Aminobutanal + L-Glutamate in the cytosol. Putrescine Transaminase (EC 2.6.1.29, 2.6.1.82), encoded by k141_4_105 or k141_65_82.
- 4-Aminobutanal + H2O + NAD+ → 4-Aminobutanoate + 2 H+ + NADH in the cytosol. Aminobutyraldehyde dehydrogenase (EC 1.2.1.-, 1.2.1.19, 1.2.1.3), encoded by k141_110_154 or k141_110_210 or k141_41_57 or k141_59_42 or k141_64_14 or k141_90_49.
- 4-Aminobutanoate + 2-Oxoglutarate → L-Glutamate + Succinic semialdehyde in the cytosol. 4-aminobutyrate transaminase (EC 2.6.1.19), encoded by k141_110_156 or k141_4_105 or k141_59_40.
- Acetyl-CoA + L-Glutamate → N-Acetyl-L-glutamate + CoA + H+ in the cytosol. N-acetylglutamate synthase (EC 2.3.1.1), encoded by k141_35_45 or k141_64_10.
- N-Acetyl-L-glutamate + ATP → N-Acetyl-L-glutamyl 5-phosphate + ADP in the cytosol. Acetylglutamate kinase (EC 2.7.2.8), encoded by k141_105_26.
- N-Acetyl-L-glutamate 5-semialdehyde + NADP+ + Phosphate ⇌ N-Acetyl-L-glutamyl 5-phosphate + H+ + NADPH in the cytosol. N-acetyl-g-glutamyl-phosphate reductase (EC 1.2.1.38), encoded by k141_105_25.
- N2-Acetyl-L-ornithine + 2-Oxoglutarate ⇌ N-Acetyl-L-glutamate 5-semialdehyde + L-Glutamate in the cytosol. Acetylornithine transaminase (EC 2.6.1.11), encoded by k141_110_156 or k141_24_164 or k141_4_105 or k141_59_40 or k141_65_82.
- N-Acetyl-L-glutamate 5-semialdehyde + H2O → Acetate + L-Glutamate 5-semialdehyde in the cytosol. N-acetylornithine deacetylase, encoded by k141_105_24.
- L-Glutamate 5-semialdehyde → 1-Pyrroline-5-carboxylate + H2O + H+ in the cytosol. L-glutamate 5-semialdehyde dehydratase (spontaneous), spontaneous (no gene).
- 1-Pyrroline-5-carboxylate + 2 H2O + NAD+ → L-Glutamate + H+ + NADH in the cytosol. 1-pyrroline-5-carboxylate dehydrogenase (EC 1.2.1.88, 1.5.1.12), encoded by k141_88_12.
- ATP + L-Glutamate → ADP + L-Glutamate 5-phosphate in the cytosol. Glutamate 5-kinase (EC 2.7.2.11), encoded by k141_123_2 or k141_123_3.
- L-Glutamate 5-phosphate + H+ + NADPH → L-Glutamate 5-semialdehyde + NADP+ + Phosphate in the cytosol. Glutamate-5-semialdehyde dehydrogenase (EC 1.2.1.41), encoded by k141_123_2.
- 2-Oxoglutarate + Ornithine ⇌ L-Glutamate 5-semialdehyde + L-Glutamate in the cytosol. Ornithine transaminase (EC 2.6.1.13), encoded by k141_24_164 or k141_59_40 or k141_65_82.
- 2-keto-4-methylthiobutyrate + L-Glutamate → 2-Oxoglutarate + L-Methionine in the cytosol. 2-keto-4-methylthiobutyrate transamination (EC 2.6.1.5, 2.6.1.57), encoded by k141_20_50.
- 2-Oxoglutarate + L erythro 4 Hydroxyglutamate → 4 Hydroxy 2 oxoglutarate + L-Glutamate in the cytosol. L erythro 4 Hydroxyglutamate2 oxoglutarate aminotransferase (EC 2.6.1.23), encoded by k141_131_35 or k141_20_50 or k141_59_167 or k141_64_19 or k141_68_497 or k141_88_96.
- 2-Oxoglutarate + N2-Succinyl-L-ornithine → L-Glutamate + N2-Succinyl-L-glutamate 5-semialdehyde in the cytosol. Succinylornithine transaminase (EC 2.6.1.81), encoded by k141_24_164 or k141_59_40.
- H2O + NAD+ + N2-Succinyl-L-glutamate 5-semialdehyde → 2 H+ + NADH + N2-Succinyl-L-glutamate in the cytosol. Succinylglutamic semialdehyde dehydrogenase (EC 1.2.1.71), encoded by k141_59_42.
- H2O + N2-Succinyl-L-glutamate → L-Glutamate + Succinate in the cytosol. Succinylglutamate desuccinylase (EC 3.5.1.96), encoded by k141_59_44.
- L-Glutamate 5-phosphate + H+ + NADH → L-Glutamate 5-semialdehyde + NAD+ + Phosphate in the cytosol. Glutamate 5 semialdehyde dehydrogenase (EC 1.2.1.41), encoded by k141_123_2.
- 1-Pyrroline-5-carboxylate + 2 H+ + NADPH → NADP+ + L-Proline in the cytosol. Pyrroline-5-carboxylate reductase (EC 1.5.1.2), encoded by k141_90_118.
- FAD + L-Proline → 1-Pyrroline-5-carboxylate + FADH2 + H+ in the cytosol. Proline dehydrogenase (EC 1.5.-.-, 1.5.99.8), encoded by k141_88_12.
- 1-Pyrroline-5-carboxylate + 2 H+ + NADH → NAD+ + L-Proline in the cytosol. Pyrroline-5-carboxylate reductase(nadh) (EC 1.5.1.2, 1.5.99.8), encoded by k141_90_118.
- L-Proline + Ubiquinone-8 → 1-Pyrroline-5-carboxylate + H+ + Ubiquinol-8 in the cytosol. Proline dehydrogenase (q8), encoded by k141_88_12.
- L-Proline ⇌ D-Proline + H+ in the cytosol. PROR, no gene assigned.
- H2O + NAD+ + Succinic semialdehyde → 2 H+ + NADH + Succinate in the cytosol. Succinate-semialdehyde dehydrogenase (NAD) (EC 1.2.1.16, 1.2.1.24), encoded by k141_110_22 or k141_4_106 or k141_59_300 or k141_65_132.
- H2O + NADP+ + Succinic semialdehyde → 2 H+ + NADPH + Succinate in the cytosol. Succinate-semialdehyde dehydrogenase (NADP) (EC 1.2.1.16, 1.2.1.79), encoded by k141_110_22 or k141_4_106 or k141_59_300 or k141_63_42.
- S-Adenosylmethioninamine + Putrescine → 5-Methylthioadenosine + H+ + Spermidine in the cytosol. Spermidine synthase (EC 2.5.1.16), encoded by k141_66_4.
- 5-Methylthioadenosine + H2O → 5-Methylthio-D-ribose + Adenine in the cytosol. Methylthioadenosine nucleosidase (EC 3.2.2.16, 3.2.2.9), encoded by k141_81_36.
- 5-Methylthio-D-ribose + ATP → 5-Methylthio-5-deoxy-D-ribose 1-phosphate + ADP + H+ in the cytosol. 5-methylthioribose kinase (EC 2.7.1.100), encoded by k141_85_116.
- 5-Methylthio-5-deoxy-D-ribose 1-phosphate ⇌ 5-Methylthio-5-deoxy-D-ribulose 1-phosphate in the cytosol. 5-methylthioribose-1-phosphate isomerase (EC 5.3.1.23), encoded by k141_85_116 or k141_85_117.
- 5-Methylthio-5-deoxy-D-ribulose 1-phosphate → 2,3-diketo-5-methylthio-1-phosphopentane + H2O in the cytosol. 5-Methylthio-5-deoxy-D-ribulose 1-phosphate dehydratase (EC 4.2.1.109), no gene assigned.
- ATP + Reduced glutathione + Spermidine → ADP + Glutathionylspermidine + H+ + Phosphate in the cytosol. Glutathionylspermidine synthetase (EC 6.3.1.8, 6.3.1.9), encoded by k141_30_2.
- Glutathionylspermidine + H2O → Reduced glutathione + Spermidine in the cytosol. Glutathionylspermidine amidase (EC 3.5.1.-, 3.5.1.78), encoded by k141_30_2.
- L-Arginine ⇌ D-Arginine in the cytosol. Arginine racemase, encoded by k141_20_49.
- L-Arginine + Succinyl-CoA → CoA + H+ + N2-Succinyl-L-arginine in the cytosol. Arginine succinyltransferase (EC 2.3.1.109), encoded by k141_59_41.
- 2 H2O + 2 H+ + N2-Succinyl-L-arginine → CO2 + 2 Ammonium + N2-Succinyl-L-ornithine in the cytosol. Succinylarginine dihydrolase (EC 3.5.3.23), encoded by k141_59_43.
- L-Citrulline + H+ + Phosphate → Carbamoyl phosphate + Ornithine in the cytosol. Ornithine carbamoyltransferase  catabolic, encoded by k141_85_44.
- H+ + Ornithine → CO2 + Putrescine in the cytosol. Ornithine Decarboxylase (EC 4.1.1.17), encoded by k141_131_115 or k141_30_39.
- S-Adenosyl-L-methionine + H+ → S-Adenosylmethioninamine + CO2 in the cytosol. Adenosylmethionine decarboxylase (EC 4.1.1.50), encoded by k141_66_5.
- H2O + L-Prolinylglycine → Glycine + L-Proline in the cytosol. Aminopeptidase (pro-gly), encoded by k141_123_8 or k141_63_117 or k141_85_50 or k141_88_92.
- L-Arginine + H+ → Agmatine + CO2 in the periplasm. Arginine decarboxylase (EC 4.1.1.19), encoded by k141_35_180.
- 2 ATP + L-Glutamine + H2O + Bicarbonate → 2 ADP + Carbamoyl phosphate + L-Glutamate + 2 H+ + Phosphate in the cytosol. Carbamoyl-phosphate synthase (glutamine-hydrolysing) (EC 6.3.5.5), encoded by k141_66_87 or k141_66_88 or k141_85_37 or (k141_66_87 and k141_66_88).
- 2-Oxoarginine + H+ → CO2 + 4-Guanidinobutanal in the cytosol. Oxoarginine decarboxylase (EC 4.1.1.75), no gene assigned.
- 4-Guanidinobutanal + H2O + NAD+ → 4 Guanidinobutanoate + 2 H+ + NADH in the cytosol. 4 Guanidinobutanoate (EC 1.2.1.54), encoded by k141_110_154.
- 4 Guanidinobutanoate + H2O → 4-Aminobutanoate + Urea in the cytosol. 4-Guanidinobutanoate amidinohydrolase (EC 3.5.3.7), encoded by k141_35_178.
- L 1 Pyrroline 3 hydroxy 5 carboxylate + 2 H+ + NADH → Trans 4 Hydroxy L proline + NAD+ in the cytosol. L hydroxyproline reductase  NAD (EC 1.5.1.12, 1.5.1.2), encoded by k141_90_118.
- L 1 Pyrroline 3 hydroxy 5 carboxylate + 2 H+ + NADPH ⇌ Trans 4 Hydroxy L proline + NADP+ in the cytosol. L hydroxyproline reductase  NADP (EC 1.5.1.12, 1.5.1.2), encoded by k141_90_118.
- Trans 4 Hydroxy L proline + NAD+ ⇌ L 1 Pyrroline 3 hydroxy 5 carboxylate + 2 H+ + NADH in the cytosol. Trans-4-Hydroxy-L-proline:NAD+ 5-oxidoreductase Arginine and proline metabolism EC:1.5.1.2 (EC 1.5.1.12), encoded by k141_88_12.
- L 1 Pyrroline 3 hydroxy 5 carboxylate + 2 H2O + NAD+ → L erythro 4 Hydroxyglutamate + H+ + NADH in the cytosol. L-1-pyrroline-3-hydroxy-5-carboxylate dehydrogenase (EC 1.2.1.88, 1.5.1.12), encoded by k141_88_12.
- L 1 Pyrroline 3 hydroxy 5 carboxylate + NADH + 2 H+ → Trans 4 Hydroxy L proline + NAD+ in the cytosol. PY5CCR, encoded by k141_90_118.
- L 1 Pyrroline 3 hydroxy 5 carboxylate + NADPH + 2 H+ → Trans 4 Hydroxy L proline + NADP+ in the cytosol. PY5CCR2, encoded by k141_90_118.
- L 1 Pyrroline 3 hydroxy 5 carboxylate + 2 H2O + NADP+ → L erythro 4 Hydroxyglutamate + H+ + NADPH in the cytosol. PY5CDHE, encoded by k141_88_12.